# Carbon metabolism - Kluyvera sp. CRP
KEGG pathway klu01200
Organism: Kluyvera sp. CRP (Prokaryotes > Bacteria > Enterobacteria > Kluyvera)
The steps and any description are KEGG's general ones. This genome's genes are matched to them by orthology.
Class: Pathway map

[Pentose phosphate pathway (Pentose phosphate cycle) (module M00004, complete in this genome)]
1) beta-D-Glucose 6-phosphate => D-Glucono-1,5-lactone 6-phosphate. beta-D-Glucose 6-phosphate + NADP+ <=> D-Glucono-1,5-lactone 6-phosphate + NADPH + H+ (R02736, EC 1.1.1.363, 1.1.1.49). Catalysed by glucose-6-phosphate 1-dehydrogenase: zwf (K7B04_19645). Alternatively: beta-D-Glucose 6-phosphate + NAD+ <=> D-Glucono-1,5-lactone 6-phosphate + NADH + H+ (R10907, EC 1.1.1.363). Catalysed by glucose-6-phosphate 1-dehydrogenase: zwf.
2) D-Glucono-1,5-lactone 6-phosphate => 6-Phospho-D-gluconate. D-Glucono-1,5-lactone 6-phosphate + H2O <=> 6-Phospho-D-gluconate (R02035, EC 3.1.1.31). Catalysed by 6-phosphogluconolactonase: K7B04_02350, pgl (K7B04_12640).
3) 6-Phospho-D-gluconate => D-Ribulose 5-phosphate. 6-Phospho-D-gluconate + NADP+ <=> D-Ribulose 5-phosphate + CO2 + NADPH + H+ (R01528, EC 1.1.1.44). Catalysed by 6-phosphogluconate dehydrogenase: gndA (K7B04_20955). Alternatively: 6-Phospho-D-gluconate + NAD+ <=> D-Ribulose 5-phosphate + CO2 + NADH + H+ (R10221, EC 1.1.1.343). Catalysed by 6-phosphogluconate dehydrogenase: gndA.
4) D-Ribulose 5-phosphate <=> D-Xylulose 5-phosphate (R01529, EC 5.1.3.1). Catalysed by ribulose-phosphate 3-epimerase: rpe (K7B04_07130).
5) From the product of step 3: D-Ribulose 5-phosphate <=> D-Ribose 5-phosphate. D-Ribose 5-phosphate <=> D-Ribulose 5-phosphate (R01056, EC 5.3.1.6). Catalysed by ribose 5-phosphate isomerase A: rpiA (K7B04_09170).
6) D-Ribose 5-phosphate + D-Xylulose 5-phosphate <=> Sedoheptulose 7-phosphate + D-Glyceraldehyde 3-phosphate. Sedoheptulose 7-phosphate + D-Glyceraldehyde 3-phosphate <=> D-Ribose 5-phosphate + D-Xylulose 5-phosphate (R01641, EC 2.2.1.1). Catalysed by transketolase: tkt (K7B04_09110), K7B04_13425, K7B04_13430, K7B04_22180, K7B04_22185.
7) Sedoheptulose 7-phosphate + D-Glyceraldehyde 3-phosphate <=> D-Erythrose 4-phosphate + D-Fructose 6-phosphate (R08575, EC 2.2.1.2). Catalysed by transaldolase: tal (K7B04_01485).
8) D-Erythrose 4-phosphate + D-Xylulose 5-phosphate <=> D-Fructose 6-phosphate + D-Glyceraldehyde 3-phosphate. D-Fructose 6-phosphate + D-Glyceraldehyde 3-phosphate <=> D-Erythrose 4-phosphate + D-Xylulose 5-phosphate (R01067, EC 2.2.1.1). Catalysed by transketolase: tkt, K7B04_13425, K7B04_13430, K7B04_22180, K7B04_22185.
9) D-Fructose 6-phosphate <=> alpha-D-Glucose 6-phosphate. alpha-D-Glucose 6-phosphate <=> D-Fructose 6-phosphate (R13199, EC 5.3.1.9). Catalysed by glucose-6-phosphate isomerase: pgi (K7B04_03440).
10) alpha-D-Glucose 6-phosphate <=> beta-D-Glucose 6-phosphate (R02739, EC 5.3.1.9). Catalysed by glucose-6-phosphate isomerase: pgi.

[Glycolysis (Embden-Meyerhof pathway), glucose => pyruvate (module M00001, complete in this genome)]
1) alpha-D-Glucose => alpha-D-Glucose 6-phosphate. ATP + alpha-D-Glucose <=> ADP + alpha-D-Glucose 6-phosphate (R01786, EC 2.7.1.2). Catalysed by glucokinase: glk (K7B04_22605).
2) alpha-D-Glucose 6-phosphate <=> D-Fructose 6-phosphate. Reaction R13199 (pgi), as in step 9 of module M00004.
3) D-Fructose 6-phosphate => D-Fructose 1,6-bisphosphate. ATP + D-Fructose 6-phosphate <=> ADP + D-Fructose 1,6-bisphosphate (R00756, EC 2.7.1.11). Catalysed by 6-phosphofructokinase 1: pfkA (K7B04_04515); 6-phosphofructokinase 2: pfkB (K7B04_18390).
4) D-Fructose 1,6-bisphosphate <=> Glycerone phosphate + D-Glyceraldehyde 3-phosphate (R01068, EC 4.1.2.13). Catalysed by fructose-bisphosphate aldolase, class II: fbaA (K7B04_09145); fructose-bisphosphate aldolase, class I: fbaB (K7B04_21210).
5) Glycerone phosphate <=> D-Glyceraldehyde 3-phosphate. D-Glyceraldehyde 3-phosphate <=> Glycerone phosphate (R01015, EC 5.3.1.1). Catalysed by triosephosphate isomerase (TIM): tpiA (K7B04_05970).
6) D-Glyceraldehyde 3-phosphate <=> 3-Phospho-D-glyceroyl phosphate. D-Glyceraldehyde 3-phosphate + Orthophosphate + NAD+ <=> 3-Phospho-D-glyceroyl phosphate + NADH + H+ (R01061, EC 1.2.1.12). Catalysed by glyceraldehyde 3-phosphate dehydrogenase (phosphorylating): gapA (K7B04_15430), gap (K7B04_18105).
7) 3-Phospho-D-glyceroyl phosphate <=> 3-Phospho-D-glycerate. ATP + 3-Phospho-D-glycerate <=> ADP + 3-Phospho-D-glyceroyl phosphate (R01512, EC 2.7.2.3). Catalysed by phosphoglycerate kinase: pgk (K7B04_09140).
8) 3-Phospho-D-glycerate <=> 2-Phospho-D-glycerate. 2-Phospho-D-glycerate <=> 3-Phospho-D-glycerate (R01518, EC 5.4.2.11, 5.4.2.12). Catalysed by 2,3-bisphosphoglycerate-dependent phosphoglycerate mutase: gpmA (K7B04_12580); 2,3-bisphosphoglycerate-independent phosphoglycerate mutase: gpmM (K7B04_06175); 2,3-bisphosphoglycerate-dependent phosphoglycerate mutase: gpmB (K7B04_01550).
9) 2-Phospho-D-glycerate <=> Phosphoenolpyruvate. 2-Phospho-D-glycerate <=> Phosphoenolpyruvate + H2O (R00658, EC 4.2.1.11). Catalysed by enolase 1/2/3: eno (K7B04_09945).
10) Phosphoenolpyruvate => Pyruvate. ATP + Pyruvate <=> ADP + Phosphoenolpyruvate (R00200, EC 2.7.1.40). Catalysed by pyruvate kinase: pykF (K7B04_16235), pyk (K7B04_19655).

[Citrate cycle (TCA cycle, Krebs cycle) (module M00009, complete in this genome)]
1) Acetyl-CoA + Oxaloacetate <=> Citrate. Citrate + CoA <=> Acetyl-CoA + H2O + Oxaloacetate (R00351, EC 2.3.3.1). Catalysed by citrate synthase: gltA (K7B04_12405).
2) Citrate => Isocitrate. Citrate <=> cis-Aconitate + H2O (R01325, EC 4.2.1.3). Catalysed by aconitate hydratase: acnA (K7B04_15835); aconitate hydratase 2 / 2-methylisocitrate dehydratase: acnB (K7B04_00815). Then: Isocitrate <=> cis-Aconitate + H2O (R01900, EC 4.2.1.3). Catalysed by aconitate hydratase: acnA; aconitate hydratase 2 / 2-methylisocitrate dehydratase: acnB. Alternatively: Citrate <=> Isocitrate (R01324, EC 4.2.1.3). Catalysed by aconitate hydratase: acnA; aconitate hydratase 2 / 2-methylisocitrate dehydratase: acnB.
3) Isocitrate => 2-Oxoglutarate. Isocitrate + NADP+ <=> Oxalosuccinate + NADPH + H+ (R01899, EC 1.1.1.42). Catalysed by isocitrate dehydrogenase: icd (K7B04_14905). Then: Oxalosuccinate <=> 2-Oxoglutarate + CO2 (R00268, EC 1.1.1.42). Catalysed by isocitrate dehydrogenase: icd. Alternatively: Isocitrate + NADP+ <=> 2-Oxoglutarate + CO2 + NADPH + H+ (R00267, EC 1.1.1.42). Catalysed by isocitrate dehydrogenase: icd.
4) 2-Oxoglutarate + Enzyme N6-(lipoyl)lysine => [Dihydrolipoyllysine-residue succinyltransferase] S-succinyldihydrolipoyllysine. 2-Oxoglutarate + Thiamin diphosphate <=> 3-Carboxy-1-hydroxypropyl-ThPP + CO2 (R00621, EC 1.2.4.2). Catalysed by 2-oxoglutarate dehydrogenase E1 component: sucA (K7B04_12430). Then: 3-Carboxy-1-hydroxypropyl-ThPP + Enzyme N6-(lipoyl)lysine <=> [Dihydrolipoyllysine-residue succinyltransferase] S-succinyldihydrolipoyllysine + Thiamin diphosphate (R03316, EC 1.2.4.2). Catalysed by 2-oxoglutarate dehydrogenase E1 component: sucA. Alternatively: 2-Oxoglutarate + Enzyme N6-(lipoyl)lysine <=> [Dihydrolipoyllysine-residue succinyltransferase] S-succinyldihydrolipoyllysine + CO2 (R01700, EC 1.2.4.2). Catalysed by 2-oxoglutarate dehydrogenase E1 component: sucA.
5) [Dihydrolipoyllysine-residue succinyltransferase] S-succinyldihydrolipoyllysine => Succinyl-CoA + Enzyme N6-(dihydrolipoyl)lysine. Succinyl-CoA + Enzyme N6-(dihydrolipoyl)lysine <=> CoA + [Dihydrolipoyllysine-residue succinyltransferase] S-succinyldihydrolipoyllysine (R02570, EC 2.3.1.61). Catalysed by 2-oxoglutarate dehydrogenase E2 component (dihydrolipoamide succinyltransferase): odhB (K7B04_12435).
6) Enzyme N6-(dihydrolipoyl)lysine => Enzyme N6-(lipoyl)lysine. Enzyme N6-(dihydrolipoyl)lysine + NAD+ <=> Enzyme N6-(lipoyl)lysine + NADH + H+ (R07618, EC 1.8.1.4). Catalysed by dihydrolipoyl dehydrogenase: lpdA (K7B04_00835).
7) Succinyl-CoA <=> Succinate. ATP + Succinate + CoA <=> ADP + Orthophosphate + Succinyl-CoA (R00405, EC 6.2.1.5). Catalysed by succinyl-CoA synthetase alpha subunit: sucD (K7B04_12445); succinyl-CoA synthetase beta subunit: sucC (K7B04_12440).
8) Succinate <=> Fumarate. Quinone + Succinate <=> Hydroquinone + Fumarate (R02164, EC 1.3.5.1). Catalysed by succinate dehydrogenase flavoprotein subunit: sdhA (K7B04_12420); succinate dehydrogenase iron-sulfur subunit: sdhB (K7B04_12425); succinate dehydrogenase cytochrome b subunit: sdhC (K7B04_12410); succinate dehydrogenase membrane anchor subunit: sdhD (K7B04_12415); succinate dehydrogenase flavoprotein subunit: frdA (K7B04_02845); succinate dehydrogenase iron-sulfur subunit: K7B04_02850; succinate dehydrogenase subunit C: frdC (K7B04_02855); succinate dehydrogenase subunit D: frdD (K7B04_02860).
9) Fumarate <=> (S)-Malate. (S)-Malate <=> Fumarate + H2O (R01082, EC 4.2.1.2). Catalysed by fumarate hydratase, class I: K7B04_16795, K7B04_20295; fumarate hydratase, class II: fumC (K7B04_16805).
10) (S)-Malate => Oxaloacetate. (S)-Malate + NAD+ <=> Oxaloacetate + NADH + H+ (R00342, EC 1.1.1.37). Catalysed by malate dehydrogenase: mdh (K7B04_07765). Alternatively: (S)-Malate + Quinone <=> Oxaloacetate + Hydroquinone (R00361, EC 1.1.5.4). Catalysed by malate dehydrogenase (quinone): mqo (K7B04_09485), mqo (K7B04_21740).

[Glyoxylate cycle (module M00012, complete in this genome)]
1) Acetyl-CoA + Oxaloacetate <=> Citrate. Reaction R00351 (gltA), as in step 1 of module M00009.
2) Citrate => cis-Aconitate. Reaction R01325 (acnA, acnB), as in step 2 of module M00009.
3) cis-Aconitate => Isocitrate. Reaction R01900 (acnA, acnB), as in step 2 of module M00009.
4) Isocitrate => Glyoxylate. Isocitrate <=> Succinate + Glyoxylate (R00479, EC 4.1.3.1). Catalysed by isocitrate/methylisocitrate lyase: aceA (K7B04_03515).
5) Acetyl-CoA + Glyoxylate <=> (S)-Malate. (S)-Malate + CoA <=> Acetyl-CoA + H2O + Glyoxylate (R00472, EC 2.3.3.9). Catalysed by malate synthase: aceB (K7B04_03520).
6) (S)-Malate <=> Oxaloacetate. Reaction R00342 (mdh), as in step 10 of module M00009.

[Entner-Doudoroff pathway, glucose-6P => glyceraldehyde-3P + pyruvate (module M00008, complete in this genome)]
1) beta-D-Glucose 6-phosphate => D-Glucono-1,5-lactone 6-phosphate. Reaction R02736 (zwf), as in step 1 of module M00004.
2) D-Glucono-1,5-lactone 6-phosphate => 6-Phospho-D-gluconate. Reaction R02035 (K7B04_02350, pgl), as in step 2 of module M00004.
3) 6-Phospho-D-gluconate => 2-Dehydro-3-deoxy-6-phospho-D-gluconate. 6-Phospho-D-gluconate <=> 2-Dehydro-3-deoxy-6-phospho-D-gluconate + H2O (R02036, EC 4.2.1.12). Catalysed by phosphogluconate dehydratase: edd (K7B04_19640).
4) 2-Dehydro-3-deoxy-6-phospho-D-gluconate <=> D-Glyceraldehyde 3-phosphate + Pyruvate (R05605, EC 4.1.2.14). Catalysed by 2-dehydro-3-deoxyphosphogluconate aldolase / (4S)-4-hydroxy-2-oxoglutarate aldolase: K7B04_19635.

[Glycine cleavage system (module M00621, complete in this genome)]
1) Glycine + Lipoylprotein <=> [Protein]-S8-aminomethyldihydrolipoyllysine + CO2 (R03425, EC 1.4.4.2). Catalysed by glycine cleavage system P protein (glycine dehydrogenase): gcvP (K7B04_09225).
2) [Protein]-S8-aminomethyldihydrolipoyllysine + Tetrahydrofolate <=> Dihydrolipoylprotein + 5,10-Methylenetetrahydrofolate + Ammonia (R04125, EC 2.1.2.10). Catalysed by glycine cleavage system T protein (aminomethyltransferase): gcvT (K7B04_09215).
3) Dihydrolipoylprotein => Lipoylprotein. Dihydrolipoylprotein + NAD+ <=> Lipoylprotein + NADH + H+ (R03815, EC 1.8.1.4). Catalysed by dihydrolipoyl dehydrogenase: lpdA.
4) From the substrate of step 2: Glycine + Tetrahydrofolate => Ammonia + 5,10-Methylenetetrahydrofolate. Glycine + Tetrahydrofolate + NAD+ <=> 5,10-Methylenetetrahydrofolate + Ammonia + CO2 + NADH + H+ (R01221, EC 1.4.1.27). Catalysed by glycine cleavage system P protein (glycine dehydrogenase): gcvP; dihydrolipoyl dehydrogenase: lpdA; glycine cleavage system T protein (aminomethyltransferase): gcvT; glycine cleavage system H protein: gcvH (K7B04_09220).

[Serine biosynthesis, glycerate-3P => serine (module M00020, complete in this genome)]
1) 3-Phospho-D-glycerate => 3-Phosphonooxypyruvate. 3-Phospho-D-glycerate + NAD+ <=> 3-Phosphonooxypyruvate + NADH + H+ (R01513, EC 1.1.1.95). Catalysed by D-3-phosphoglycerate dehydrogenase / 2-oxoglutarate reductase: serA (K7B04_09175), serA (K7B04_10330).
2) 3-Phosphonooxypyruvate => O-Phospho-L-serine. O-Phospho-L-serine + 2-Oxoglutarate <=> 3-Phosphonooxypyruvate + L-Glutamate (R04173, EC 2.6.1.52). Catalysed by phosphoserine aminotransferase: serC (K7B04_13475).
3) O-Phospho-L-serine => L-Serine. O-Phospho-L-serine + H2O <=> L-Serine + Orthophosphate (R00582, EC 3.1.3.3). Catalysed by phosphoserine phosphatase: serB (K7B04_01645).

[Pyruvate oxidation, pyruvate => acetyl-CoA (module M00307, complete in this genome)]
1) Pyruvate + Thiamin diphosphate => 2-(alpha-Hydroxyethyl)thiamine diphosphate. Pyruvate + Thiamin diphosphate <=> 2-(alpha-Hydroxyethyl)thiamine diphosphate + CO2 (R00014, EC 1.2.4.1). Catalysed by pyruvate dehydrogenase E1 component: aceE (K7B04_00845).
2) 2-(alpha-Hydroxyethyl)thiamine diphosphate + Enzyme N6-(lipoyl)lysine <=> [Dihydrolipoyllysine-residue acetyltransferase] S-acetyldihydrolipoyllysine + Thiamin diphosphate (R03270, EC 1.2.4.1). Catalysed by pyruvate dehydrogenase E1 component: aceE.
3) [Dihydrolipoyllysine-residue acetyltransferase] S-acetyldihydrolipoyllysine => Acetyl-CoA + Enzyme N6-(dihydrolipoyl)lysine. Acetyl-CoA + Enzyme N6-(dihydrolipoyl)lysine <=> CoA + [Dihydrolipoyllysine-residue acetyltransferase] S-acetyldihydrolipoyllysine (R02569, EC 2.3.1.12). Catalysed by pyruvate dehydrogenase E2 component (dihydrolipoyllysine-residue acetyltransferase): aceF (K7B04_00840).
* Alternative to steps 1-3: Pyruvate => Acetyl-CoA. Pyruvate + CoA + NAD+ <=> Acetyl-CoA + CO2 + NADH + H+ (R00209, EC 1.2.1.104). Catalysed by pyruvate dehydrogenase E1 component: aceE; dihydrolipoyl dehydrogenase: lpdA; pyruvate dehydrogenase E2 component (dihydrolipoyllysine-residue acetyltransferase): aceF. Alternatively: 2 Reduced ferredoxin + Acetyl-CoA + CO2 + 2 H+ <=> 2 Oxidized ferredoxin + Pyruvate + CoA (R01196, EC 1.2.7.1). Catalysed by pyruvate-ferredoxin/flavodoxin oxidoreductase: nifJ (K7B04_16315). Alternatively: Pyruvate + CoA + Oxidized flavodoxin <=> Acetyl-CoA + CO2 + Reduced flavodoxin (R10866, EC 1.2.8.1). Catalysed by pyruvate-ferredoxin/flavodoxin oxidoreductase: nifJ.
4) Enzyme N6-(dihydrolipoyl)lysine => Enzyme N6-(lipoyl)lysine. Reaction R07618 (lpdA), as in step 6 of module M00009.

[Cysteine biosynthesis, serine => cysteine (module M00021, complete in this genome)]
1) L-Serine => O-Acetyl-L-serine. L-Serine + Acetyl-CoA <=> O-Acetyl-L-serine + CoA (R00586, EC 2.3.1.30). Catalysed by serine O-acetyltransferase: cysE (K7B04_06200).
2) O-Acetyl-L-serine + Hydrogen sulfide => L-Cysteine. O-Acetyl-L-serine + Hydrogen sulfide <=> L-Cysteine + Acetate (R00897, EC 2.5.1.47). Catalysed by cysteine synthase: K7B04_11295, cysK (K7B04_22760).

[Phosphate acetyltransferase-acetate kinase pathway, acetyl-CoA => acetate (module M00579, complete in this genome)]
1) Acetyl-CoA <=> Acetyl phosphate. Acetyl-CoA + Orthophosphate <=> CoA + Acetyl phosphate (R00230, EC 2.3.1.8). Catalysed by phosphate acetyltransferase: pta (K7B04_22175); putative phosphotransacetylase: K7B04_14100.
2) Acetyl phosphate <=> Acetate. ATP + Acetate <=> ADP + Acetyl phosphate (R00315, EC 2.7.2.1). Catalysed by acetate kinase: ackA (K7B04_22170).

[Reductive pentose phosphate cycle (Calvin cycle) (module M00165, partly present)]
1) CO2 + D-Ribulose 1,5-bisphosphate => 3-Phospho-D-glycerate. Reaction R00024. No gene is listed for this step.
2) 3-Phospho-D-glycerate <=> 3-Phospho-D-glyceroyl phosphate. Reaction R01512 (pgk), as in step 7 of module M00001.
3) 3-Phospho-D-glyceroyl phosphate <=> D-Glyceraldehyde 3-phosphate. Reaction R01061 (gapA, gap), as in step 6 of module M00001.
4) D-Glyceraldehyde 3-phosphate <=> Glycerone phosphate. Reaction R01015 (tpiA), as in step 5 of module M00001.
5) D-Glyceraldehyde 3-phosphate + Glycerone phosphate <=> D-Fructose 1,6-bisphosphate. Reaction R01068 (fbaA, fbaB), as in step 4 of module M00001.
6) D-Fructose 1,6-bisphosphate => D-Fructose 6-phosphate. D-Fructose 1,6-bisphosphate + H2O <=> D-Fructose 6-phosphate + Orthophosphate (R00762, EC 3.1.3.11). Catalysed by fructose-1,6-bisphosphatase II: glpX (K7B04_05990); fructose-1,6-bisphosphatase I: fbp (K7B04_02420).
7) D-Fructose 6-phosphate + D-Glyceraldehyde 3-phosphate <=> D-Erythrose 4-phosphate + D-Xylulose 5-phosphate. Reaction R01067 (tkt, K7B04_13425, K7B04_13430, K7B04_22180, K7B04_22185), as in step 8 of module M00004.
8) D-Erythrose 4-phosphate + Glycerone phosphate => Sedoheptulose 1,7-bisphosphate. Sedoheptulose 1,7-bisphosphate <=> Glycerone phosphate + D-Erythrose 4-phosphate (R01829, EC 4.1.2.13). Catalysed by fructose-bisphosphate aldolase, class II: fbaA; fructose-bisphosphate aldolase, class I: fbaB.
9) From the product of step 7: D-Erythrose 4-phosphate + D-Fructose 6-phosphate <=> Sedoheptulose 7-phosphate + D-Glyceraldehyde 3-phosphate. Reaction R08575 (tal), as in step 7 of module M00004.
10) From the product of step 8: Sedoheptulose 1,7-bisphosphate => Sedoheptulose 7-phosphate. Reaction R01845. No gene is listed for this step.
11) Sedoheptulose 7-phosphate + D-Glyceraldehyde 3-phosphate <=> D-Ribose 5-phosphate + D-Xylulose 5-phosphate. Reaction R01641 (tkt, K7B04_13425, K7B04_13430, K7B04_22180, K7B04_22185), as in step 6 of module M00004.
12) D-Ribose 5-phosphate <=> D-Ribulose 5-phosphate. Reaction R01056 (rpiA), as in step 5 of module M00004.
13) From the product of step 11: D-Xylulose 5-phosphate <=> D-Ribulose 5-phosphate. Reaction R01529 (rpe), as in step 4 of module M00004.
14) D-Ribulose 5-phosphate => D-Ribulose 1,5-bisphosphate. ATP + D-Ribulose 5-phosphate <=> ADP + D-Ribulose 1,5-bisphosphate (R01523, EC 2.7.1.19). Catalysed by phosphoribulokinase: K7B04_07195.

[Reductive citrate cycle (Arnon-Buchanan cycle) (module M00173, partly present)]
1) Acetyl-CoA <=> Pyruvate. Reaction R01196 (nifJ), as in the alternative to steps 1-3 of module M00307. Alternatively: Reaction R10866 (nifJ), as in the alternative to steps 1-3 of module M00307.
2) Pyruvate => Phosphoenolpyruvate. ATP + Pyruvate + H2O <=> AMP + Phosphoenolpyruvate + Orthophosphate (R00199, EC 2.7.9.2). Catalysed by pyruvate, water dikinase: ppsA (K7B04_18285).
3) Phosphoenolpyruvate => Oxaloacetate. Orthophosphate + Oxaloacetate <=> H2O + Phosphoenolpyruvate + CO2 (R00345, EC 4.1.1.31). Catalysed by phosphoenolpyruvate carboxylase: ppc (K7B04_04340).
4) Oxaloacetate <=> (S)-Malate. Reaction R00342 (mdh), as in step 10 of module M00009.
5) (S)-Malate <=> Fumarate. Reaction R01082 (K7B04_16795, K7B04_20295, fumC), as in step 9 of module M00009.
6) Fumarate <=> Succinate. Reaction R02164 (sdhA, sdhB, sdhC, sdhD, frdA, K7B04_02850, frdC, frdD), as in step 8 of module M00009.
7) Succinate <=> Succinyl-CoA. Reaction R00405 (sucD, sucC), as in step 7 of module M00009.
8) Succinyl-CoA <=> 2-Oxoglutarate. Reaction R01197. No gene is listed for this step.
9) 2-Oxoglutarate <=> Isocitrate. Reaction R00267 (icd), as in step 3 of module M00009.
10) Isocitrate => cis-Aconitate. Reaction R01900 (acnA, acnB), as in step 2 of module M00009.
11) cis-Aconitate => Citrate. Reaction R01325 (acnA, acnB), as in step 2 of module M00009.
12) Citrate => (3S)-Citryl-CoA. Reaction R01322. No gene is listed for this step.
13) (3S)-Citryl-CoA => Oxaloacetate + Acetyl-CoA. Reaction R00354. No gene is listed for this step.

[Further reactions]
* Acetyl-CoA => Malonyl-CoA. ATP + Acetyl-CoA + HCO3- <=> ADP + Orthophosphate + Malonyl-CoA (R00742, EC 6.4.1.2). Catalysed by acetyl-CoA carboxylase, biotin carboxylase subunit: accC (K7B04_07640); acetyl-CoA carboxylase carboxyl transferase subunit alpha: accA (K7B04_00495); acetyl-CoA carboxylase carboxyl transferase subunit beta: accD (K7B04_22310); acetyl-CoA carboxylase biotin carboxyl carrier protein: accB (K7B04_07645).
* 3-Hydroxypropionyl-CoA => Propenoyl-CoA. 3-Hydroxypropionyl-CoA <=> Propenoyl-CoA + H2O (R03045, EC 4.2.1.17). Catalysed by 3-hydroxyacyl-CoA dehydrogenase / enoyl-CoA hydratase / 3-hydroxybutyryl-CoA epimerase: fadJ (K7B04_22405); 3-hydroxyacyl-CoA dehydrogenase / enoyl-CoA hydratase / 3-hydroxybutyryl-CoA epimerase / enoyl-CoA isomerase: fadB (K7B04_03780).
* Crotonoyl-CoA <=> (S)-3-Hydroxybutanoyl-CoA. (S)-3-Hydroxybutanoyl-CoA <=> Crotonoyl-CoA + H2O (R03026, EC 4.2.1.17). Catalysed by 3-hydroxyacyl-CoA dehydrogenase / enoyl-CoA hydratase / 3-hydroxybutyryl-CoA epimerase: fadJ; 3-hydroxyacyl-CoA dehydrogenase / enoyl-CoA hydratase / 3-hydroxybutyryl-CoA epimerase / enoyl-CoA isomerase: fadB.
* (S)-3-Hydroxybutanoyl-CoA <=> Acetoacetyl-CoA. (S)-3-Hydroxybutanoyl-CoA + NAD+ <=> Acetoacetyl-CoA + NADH + H+ (R01975, EC 1.1.1.35). Catalysed by 3-hydroxyacyl-CoA dehydrogenase / enoyl-CoA hydratase / 3-hydroxybutyryl-CoA epimerase: fadJ; 3-hydroxyacyl-CoA dehydrogenase / enoyl-CoA hydratase / 3-hydroxybutyryl-CoA epimerase / enoyl-CoA isomerase: fadB.
* Acetoacetyl-CoA <=> Acetyl-CoA. 2 Acetyl-CoA <=> CoA + Acetoacetyl-CoA (R00238, EC 2.3.1.9). Catalysed by acetyl-CoA C-acetyltransferase: K7B04_09505.
* Glycine => L-Serine. 5,10-Methylenetetrahydrofolate + Glycine + H2O <=> Tetrahydrofolate + L-Serine (R00945, EC 2.1.2.1). Catalysed by glycine hydroxymethyltransferase: K7B04_23390.
* (S)-Malate <=> Pyruvate. (S)-Malate + NAD+ <=> Pyruvate + CO2 + NADH + H+ (R00214, EC 1.1.1.38). Catalysed by malate dehydrogenase (oxaloacetate-decarboxylating): K7B04_17380.
* Acetate => Acetyl-CoA. ATP + Acetate + CoA <=> AMP + Diphosphate + Acetyl-CoA (R00235, EC 6.2.1.1). Catalysed by acetyl-CoA synthetase: acs (K7B04_03165).
* CO2 => Formate. CO2 + Hydrogen <=> Formate (R12754, EC 1.17.98.5). Catalysed by formate dehydrogenase (hydrogenase) / hydrogen-dependent carbon dioxide reductase: fdhF (K7B04_03150), fdhF (K7B04_17620), fdhF (K7B04_24290).
* 10-Formyltetrahydrofolate => 5,10-Methenyltetrahydrofolate. 5,10-Methenyltetrahydrofolate + H2O <=> 10-Formyltetrahydrofolate + H+ (R01655, EC 3.5.4.9). Catalysed by methylenetetrahydrofolate dehydrogenase (NADP+) / methenyltetrahydrofolate cyclohydrolase: folD (K7B04_11725).
* 5,10-Methenyltetrahydrofolate => 5,10-Methylenetetrahydrofolate. 5,10-Methylenetetrahydrofolate + NADP+ <=> 5,10-Methenyltetrahydrofolate + NADPH (R01220, EC 1.5.1.5). Catalysed by methylenetetrahydrofolate dehydrogenase (NADP+) / methenyltetrahydrofolate cyclohydrolase: folD.
* 5,10-Methylenetetrahydrofolate => 5-Methyltetrahydrofolate. 5-Methyltetrahydrofolate + NAD+ <=> 5,10-Methylenetetrahydrofolate + NADH + H+ (R07168, EC 1.5.1.54). Catalysed by methylenetetrahydrofolate reductase (NADH): metF (K7B04_04390).
* 2-Dehydro-3-deoxy-D-gluconate => 2-Dehydro-3-deoxy-6-phospho-D-gluconate. ATP + 2-Dehydro-3-deoxy-D-gluconate <=> ADP + 2-Dehydro-3-deoxy-6-phospho-D-gluconate (R01541, EC 2.7.1.45). Catalysed by 2-dehydro-3-deoxygluconokinase: K7B04_06415, K7B04_06580.
* Oxaloacetate => Phosphoenolpyruvate. ATP + Oxaloacetate <=> ADP + Phosphoenolpyruvate + CO2 (R00341, EC 4.1.1.49). Catalysed by phosphoenolpyruvate carboxykinase (ATP): pckA (K7B04_07050).
* (S)-Malate <=> Pyruvate + CO2. (S)-Malate + NADP+ <=> Pyruvate + CO2 + NADPH + H+ (R00216, EC 1.1.1.40). Catalysed by malate dehydrogenase (oxaloacetate-decarboxylating)(NADP+): maeB (K7B04_22865).
* D-Ribose 5-phosphate <=> 5-Phospho-alpha-D-ribose 1-diphosphate. ATP + D-Ribose 5-phosphate <=> AMP + 5-Phospho-alpha-D-ribose 1-diphosphate (R01049, EC 2.7.6.1). Catalysed by ribose-phosphate pyrophosphokinase: prs (K7B04_18620).
* (Z)-But-2-ene-1,2,3-tricarboxylate <=> (2S,3R)-3-Hydroxybutane-1,2,3-tricarboxylate. (2S,3R)-3-Hydroxybutane-1,2,3-tricarboxylate <=> (Z)-But-2-ene-1,2,3-tricarboxylate + H2O (R04425, EC 4.2.1.99). Catalysed by aconitate hydratase 2 / 2-methylisocitrate dehydratase: acnB; aconitate hydratase A / 2-methylisocitrate dehydratase: acnA.
* Crotonoyl-CoA => Butanoyl-CoA. Butanoyl-CoA + NAD+ <=> Crotonoyl-CoA + NADH + H+ (R01171, EC 1.3.1.44). Catalysed by enoyl-[acyl-carrier protein] reductase / trans-2-enoyl-CoA reductase (NAD+): K7B04_04160.
* (S)-3-Hydroxybutanoyl-CoA <=> Acetoacetyl-CoA. (S)-3-Hydroxybutanoyl-CoA + NADP+ <=> Acetoacetyl-CoA + NADPH + H+ (R01976, EC 1.1.1.157). Catalysed by 3-hydroxybutyryl-CoA dehydrogenase: K7B04_17190.
* 2-Oxoglutarate => Succinyl-CoA. 2-Oxoglutarate + CoA + NAD+ <=> Succinyl-CoA + CO2 + NADH + H+ (R08549, EC 1.2.1.105). Catalysed by 2-oxoglutarate dehydrogenase E1 component: sucA; dihydrolipoyl dehydrogenase: lpdA; 2-oxoglutarate dehydrogenase E2 component (dihydrolipoamide succinyltransferase): odhB.
* alpha-D-Glucose 6-phosphate <=> beta-D-Fructose 6-phosphate (R02740, EC 5.3.1.9). Catalysed by glucose-6-phosphate isomerase: pgi.
* L-Serine => Ammonia + Pyruvate. L-Serine <=> Pyruvate + Ammonia (R00220, EC 4.3.1.17, 4.3.1.19). Catalysed by L-serine dehydratase: K7B04_09870, sdaA (K7B04_19425); threonine dehydratase: ilvA (K7B04_04205).
* Ammonia => Carbamoyl phosphate. ATP + Ammonia + HCO3- <=> ADP + Carbamoyl phosphate + H2O (R00150, EC 2.7.2.2). Catalysed by carbamate kinase: arcC (K7B04_17575).
* Formate => CO2. Formate + NAD+ <=> H+ + CO2 + NADH (R00519, EC 1.17.1.9). Catalysed by formate dehydrogenase major subunit: fdnG (K7B04_04870); formate dehydrogenase iron-sulfur subunit: fdxH (K7B04_04875); formate dehydrogenase subunit gamma: fdoI (K7B04_04880).
* D-Gluconic acid => 6-Phospho-D-gluconate. ATP + D-Gluconic acid <=> ADP + 6-Phospho-D-gluconate (R01737, EC 2.7.1.12). Catalysed by gluconokinase: gntK (K7B04_06910).
* Formaldehyde => Formate. S-Formylglutathione + H2O <=> Formate + Glutathione (R00527, EC 3.1.2.12). Catalysed by S-formylglutathione hydrolase: fghA (K7B04_21530).
* Formaldehyde => Formate. S-(Hydroxymethyl)glutathione + NAD+ <=> S-Formylglutathione + NADH + H+ (R06983, EC 1.1.1.284). Catalysed by S-(hydroxymethyl)glutathione dehydrogenase / alcohol dehydrogenase: K7B04_18085.

[Modules complete in this genome]
* Serine biosynthesis, glycerate-3P => serine (M00020)
* Cysteine biosynthesis, serine => cysteine (M00021)
* Citrate cycle, first carbon oxidation, oxaloacetate => 2-oxoglutarate (M00010)
* Citrate cycle, second carbon oxidation, 2-oxoglutarate => oxaloacetate (M00011)
* Glyoxylate cycle (M00012)
* Glycolysis, core module involving three-carbon compounds (M00002)
* Pentose phosphate pathway (Pentose phosphate cycle) (M00004)
* PRPP biosynthesis, ribose-5P => PRPP (M00005)
* Pentose phosphate pathway, oxidative phase, glucose-6P => ribulose-5P (M00006)
* Glycolysis (Embden-Meyerhof pathway), glucose => pyruvate (M00001)
* Pentose phosphate pathway, non-oxidative phase, fructose-6P => ribose-5P (M00007)
* Entner-Doudoroff pathway, glucose-6P => glyceraldehyde-3P + pyruvate (M00008)
* Citrate cycle (TCA cycle, Krebs cycle) (M00009)
* Glycine cleavage system (M00621)
* Phosphate acetyltransferase-acetate kinase pathway, acetyl-CoA => acetate (M00579)
* CAM (Crassulacean acid metabolism), dark (M00168)
* Pyruvate oxidation, pyruvate => acetyl-CoA (M00307)
